One subsystem of Lactobacillus fermentum strain 779_LFER (Tjmoutinho/Lactobacillus), a genome-scale metabolic model of Limosilactobacillus fermentum: 3 reactions and 3 genes.
The model file names no subsystems; reactions are grouped by the subsystem or pathway that their identifiers have in BiGG, VMH, KEGG or MetaCyc, so a group may be only a fragment of its pathway.

1. rxn03366, EC 1.2.1.-
   H2O + NADP + 5-(2'-Formylethyl)-4,6-dihydroxypicolinate <=> NADPH + 2 H+ + 5-(2'-Carboxyethyl)-4,6-dihydroxypicolinate  (cytosol)
   Genes: 1613__SBML_DOT)SBML_DOT__peg_._10

2. rxn03365, EC 1.2.1.-
   H2O + NAD + 5-(2'-Formylethyl)-4,6-dihydroxypicolinate <=> NADH + 2 H+ + 5-(2'-Carboxyethyl)-4,6-dihydroxypicolinate  (cytosol)
   Genes: 1613__SBML_DOT)SBML_DOT__peg_._10

3. Indole-3-acetamide amidohydrolase, EC 3.5.1.4
   H2O + Indole-3-acetamide => NH3 + Indoleacetate  (cytosol)
   Genes: 1613__SBML_DOT)SBML_DOT__peg_._630

Subsystem: Tryptophan metabolism